Arginine and proline metabolism in Escherichia coli PA24
Subsystem of AGORA2 Escherichia coli PA24, a genome-scale metabolic model of Escherichia coli PA24, version 2.01. It holds 36 reactions and 36 genes.

reaction | equation | compartment | EC | gene rule | PMID
5DOAN: 5-deoxyadenosine nuclosidase | 5-Deoxyadenosine + H2O => 5-deoxyribose + Adenine | cytosol | - | - | -
ACONMT: Trans-aconitate methyltransferase | trans-Aconitate + S-Adenosyl-L-methionine => E-3-carboxy-2-pentenedioate 6-methyl ester + S-Adenosyl-L-homocysteine | cytosol | 2.1.1.144 | ECPA24_RS15490 | -
ACOTA: acetylornithine transaminase | N(2)-acetyl-L-ornithine + 2-Oxoglutarate <=> 2-acetamido-5-oxopentanoate + L-glutamate | cytosol | 2.6.1.11 | 1005499.3.4683_7.peg | -
GLU5K: glutamate 5-kinase | ATP + L-glutamate => ADP + L-Glutamate 5-phosphate | cytosol | 2.7.2.11 | 1005499.3.331.peg | -
G5SDr: Glutamate-5-semialdehyde dehydrogenase, reversible | L-Glutamate 5-phosphate + H+ + NADPH <=> L-Glutamate 5-semialdehyde + NADP+ + phosphate | cytosol | 1.2.1.41 | ECPA24_RS23320 | -
ORNTAC: ornithine transacetylase | N(2)-acetyl-L-ornithine + L-glutamate <=> N-acetyl-L-glutamate(2-) + Ornithine | cytosol | 2.3.1.35 | 1005499.3.4682.peg | -
ACGK: acetylglutamate kinase | N-acetyl-L-glutamate(2-) + ATP => N-acetyl-L-gamma-glutamyl phosphate(3-) + ADP | cytosol | 2.7.2.8 | ECPA24_RS02490 | -
ADMDC: Adenosylmethionine Decarboxylase | S-Adenosyl-L-methionine + H+ => S-Adenosylmethioninamine + CO2 | cytosol | 4.1.1.50 | ECPA24_RS24060 | -
ALPHNH: allophanate hydrolase | Allophanate + H2O + 3 H+ => 2 CO2 + 2 Ammonium | cytosol | 3.5.1.54 | ECPA24_RS21170 and ECPA24_RS21175 | -
AMID: amidase | 4-Guanidinobutanamide + H2O => 4-Guanidinobutanoate + Ammonium | cytosol | 3.5.1.4 | ECPA24_RS23435 | -
AMID2: amidase | H2O + 2-Phenylacetamide => Ammonium + phenylacetate | cytosol | 3.5.1.4 | ECPA24_RS23435 | -
AMID4: amidase | Acetamide + H2O => Acetate + Ammonium | cytosol | 3.5.1.4 | ECPA24_RS23435 | -
AMID5: amidase | Acrylamide + H2O => acrylate + Ammonium | cytosol | 3.5.1.4 | ECPA24_RS23435 | -
ARGDC: arginine decarboxylase | L-arginine + H+ => agmatinium(2+) + CO2 | cytosol | 4.1.1.19 | ECPA24_RS01630 or ECPA24_RS07795 | -
AGMT: agmatinase | agmatinium(2+) + H2O => Putrescine + Urea | cytosol | 3.5.3.11 | ECPA24_RS07805 | -
PTRCTA: Putrescine Transaminase | 2-Oxoglutarate + Putrescine => 4-Aminobutanal + L-glutamate | cytosol | 2.6.1.29 | ECPA24_RS07070 | -
UREA: urease | H2O + 2 H+ + Urea => CO2 + 2 Ammonium | cytosol | 3.5.1.5 | (ECPA24_RS0125790 and ECPA24_RS18790 and ECPA24_RS18785) or (ECPA24_RS18775 and ECPA24_RS18795 and ECPA24_RS18770 and ECPA24_RS18780) | -
AST: Arginine succinyltransferase | L-arginine + Succinyl-CoA => CoA + H+ + N2-Succinyl-L-arginine | cytosol | 2.3.1.109 | ECPA24_RS14145 | -
SADH: Succinylarginine dihydrolase | 2 H2O + 2 H+ + N2-Succinyl-L-arginine => CO2 + 2 Ammonium + N2-Succinyl-L-ornithine | cytosol | 2.6.1.69 | ECPA24_RS14155 | -
SOTA: Succinylornithine transaminase | 2-Oxoglutarate + N2-Succinyl-L-ornithine => L-glutamate + N2-Succinyl-L-glutamate 5-semialdehyde | cytosol | 2.6.1.81 | ECPA24_RS14140 | -
SGSAD: Succinylglutamic semialdehyde dehydrogenase | H2O + NAD+ + N2-Succinyl-L-glutamate 5-semialdehyde => 2 H+ + NADH + N2-Succinyl-L-glutamate | cytosol | 1.2.1.71 | ECPA24_RS14150 | -
SGDS: Succinylglutamate desuccinylase | H2O + N2-Succinyl-L-glutamate => L-glutamate + Succinate | cytosol | 3.5.1.96 | ECPA24_RS14160 | -
CBMK: Carbamate kinase | ATP + CO2 + Ammonium => ADP + Carbamoyl phosphate + 2 H+ | cytosol | - | ECPA24_RS22980 or ECPA24_RS21950 | -
EHGLAT: L-Erythro-4-Hydroxyglutamate:2-Oxoglutarate Aminotransferase | 2-Oxoglutarate + erythro-4-hydroxy-L-glutamate(1-) => 4-hydroxy-2-oxoglutarate(2-) + L-glutamate | cytosol | 2.6.1.1 | ECPA24_RS19825 | -
DDPGA: 2-dehydro-3-deoxy-phosphogluconate aldolase | 4-hydroxy-2-oxoglutarate(2-) <=> glyoxylate + Pyruvate | cytosol | 4.1.2.14 | ECPA24_RS13615 and ECPA24_RS13615 | -
GGGABADr: gamma-glutamyl-gamma aminobutyric acid dehydrogenase | gamma-glutamyl-gamma-butyraldehyde + H2O + NADP+ <=> gamma-glutamyl-gamma aminobutyric acid + 2 H+ + NADPH | cytosol | 1.2.1.- | ECPA24_RS16315 | -
GGGABARr: Gamma-glutamyl-gamma aminobutyric acid dehydrogenase, NAD | gamma-glutamyl-gamma-butyraldehyde + H2O + NAD+ <=> gamma-glutamyl-gamma aminobutyric acid + 2 H+ + NADH | cytosol | 1.2.1.- | ECPA24_RS16315 | -
MTAN: methylthioadenosine nucleosidase | 5-Methylthioadenosine + H2O => 5-Methylthio-D-ribose + Adenine | cytosol | 3.2.2.16 | ECPA24_RS23870 and ECPA24_RS23870 | -
P5CRyr: L-ProlineNADP+ 5-oxidoreductase | NADP+ + L-proline <=> 1-Pyrroline-5-carboxylate + 2 H+ + NADPH | cytosol | 1.5.1.2 | ECPA24_RS22670 | -
PRO1x: L-ProlineNAD+ 5-Oxidoreductase | NAD+ + L-proline => 1-Pyrroline-5-carboxylate + 2 H+ + NADH | cytosol | 1.5.1.2, 1.5.99.8 | ECPA24_RS22670 | -
PROD2: Proline Dehydrogenase | FAD + L-proline => 1-Pyrroline-5-carboxylate + FADH2 + H+ | cytosol | 1.5.-.-, 1.5.99.8 | ECPA24_RS19050 | -
PROD3: Proline dehydrogenase (trans-4-Hydroxy-L-proline) | trans-4-hydroxy-L-proline + FAD <=> L-1-Pyrroline-3-hydroxy-5-carboxylate + FADH2 + H+ | cytosol | 1.5.99.8 | ECPA24_RS19050 | -
GSPMDA: Glutathionylspermidine amidase | Glutathionylspermidine + H2O => Reduced glutathione + Spermidine | cytosol | 3.5.1.78 | ECPA24_RS07545 | -
GSPMDS: Glutathionylspermidine synthetase | ATP + Reduced glutathione + Spermidine => ADP + Glutathionylspermidine + H+ + phosphate | cytosol | 6.3.1.8 | ECPA24_RS07545 | -
SPMDAT1: Spermidine acetyltransferase | Acetyl-CoA + Spermidine => N(1)-acetylspermidinium(2+) + CoA + H+ | cytosol | 2.3.1.57 | ECPA24_RS14945 | -
SPMDAT2: Spermidine acetyltransferase (N8) | Acetyl-CoA + Spermidine => CoA + H+ + N(8)-acetylspermidinium(2+) | cytosol | 2.3.1.57, 2.6.1.29 | ECPA24_RS14945 | -

Genes: ECPA24_RS02490, ECPA24_RS15490, 1005499.3.4683_7.peg, ECPA24_RS24060, ECPA24_RS07805, ECPA24_RS21170, ECPA24_RS21175, ECPA24_RS23435, ECPA24_RS01630, ECPA24_RS07795, ECPA24_RS14145, ECPA24_RS22980, ECPA24_RS21950, ECPA24_RS13615, ECPA24_RS19825, ECPA24_RS23320, ECPA24_RS16315, 1005499.3.331.peg, ECPA24_RS07545, ECPA24_RS23870, 1005499.3.4682.peg, ECPA24_RS22670, ECPA24_RS19050, ECPA24_RS07070, ECPA24_RS14155, ECPA24_RS14160, ECPA24_RS14150, ECPA24_RS14140, ECPA24_RS14945, ECPA24_RS0125790, ECPA24_RS18790, ECPA24_RS18785, ECPA24_RS18775, ECPA24_RS18795, ECPA24_RS18770, ECPA24_RS18780